Organism: Saccharomyces cerevisiae S288C
Source: YMDB

Reactions of these enzymes among the pathway's metabolites
1. PA(12:0/16:0) + Hydrogen Ion + Cytidine triphosphate => Pyrophosphate + CDP-DG(12:0/16:0); enzyme: Phosphatidate cytidylyltransferase (CDS1), Phosphatidate cytidylyltransferase, mitochondrial (TAM41)
2. CDP-DG(12:0/16:0) + Glycerol 3-phosphate => PGP(16:0/16:0) + Hydrogen Ion + Cytidine monophosphate; enzyme: CDP-diacylglycerol--glycerol-3-phosphate 3-phosphatidyltransferase (PGS1)
3. PGP(16:0/16:0) + water => phosphate + PG(16:0/16:0); enzyme: Phosphatidylglycerophosphatase GEP4, mitochondrial (GEP4)
4. PG(16:0/16:0) + CDP-DG(20:0/22:1(9Z)) => Cytidine monophosphate + Hydrogen Ion + CL(12:0/16:0/20:0/22:1(9Z)); enzyme: Cardiolipin synthase (CRD1)
5. CL(12:0/16:0/20:0/22:1(9Z)) => 1-MLCL(0:0/12:0/16:0/20:0); enzyme: Cld1p (N1P9W4)
6. 2-MLCL(12:0/16:0/20:0/0:0) => CL(12:0/16:0/20:0/22:1(9Z)); enzyme: Taz1p (N1NWI7)

Proteins
Probable 1-acyl-sn-glycerol-3-phosphate acyltransferase (SLC1, YDL052C, P33333); Glycerol-3-phosphate O-acyltransferase 1 (GPT1, YBL011W, P32784); Glycerol-3-phosphate O-acyltransferase 2 (GPT2, YKR067W, P36148); Lysophospholipid acyltransferase (ALE1, YOR175C, Q08548); CDP-diacylglycerol--glycerol-3-phosphate 3-phosphatidyltransferase (PGS1, YCL004W, P25578); Phosphatidate cytidylyltransferase (CDS1, YBR029C, P38221); Cardiolipin synthase (CRD1, YDL142C, Q07560); Lipase 5 (TGL5, YOR081C, Q12043); Lipase 4 (TGL4, YKR089C, P36165); Phosphatidylglycerophosphatase GEP4, mitochondrial (GEP4, YHR100C, P38812); Taz1p (N1NWI7); Cld1p (N1P9W4); Mitochondrial distribution and morphology protein 35 (MDM35, YKL053C-A, O60200); Mitochondrial distribution and morphology protein 10 (MDM10, YAL010C, P18409); Maintenance of mitochondrial morphology protein 1 (MMM1, YLL006W, P41800); Mitochondrial distribution and morphology protein 34 (MDM34, YGL219C, P53083); Phosphatidate cytidylyltransferase, mitochondrial (TAM41, YGR046W, P53230); Protein UPS1, mitochondrial (UPS1, YLR193C, Q05776); Lysophosphatidic acid:oleoyl-CoA acyltransferase 1 (LOA1, YPR139C, Q06508); Mitochondrial distribution and morphology protein 12 (MDM12, YOL009C, Q92328)

Metabolites
Coenzyme A; Glycerol 3-phosphate; Pyrophosphate; LPA(16:0/0:0); Cytidine triphosphate; Palmityl-CoA; Dihydroxyacetone phosphate; Cytidine monophosphate; NADPH; NADP; hexadec-2-enoyl-CoA; palmitoyl-CoA; hydron; water; phosphate; PA(12:0/16:0); PA(16:0/16:1(9Z)); CL(12:0/16:0/20:0/22:1(9Z)); 1-MLCL(0:0/12:0/16:0/20:0); 2-MLCL(12:0/16:0/20:0/0:0); CDP-DG(12:0/16:0); CDP-DG(20:0/22:1(9Z)); PGP(16:0/16:0); PG(16:0/16:0); Glycerone phosphate

Pathway: Cardiolipin Biosynthesis CL(12:0/16:0/20:0/22:1(9Z)) (PW007261)